A KEGG organism pathway
Organism: Kocuria marina subsp. indica (Prokaryotes > Bacteria > Actinomycetota > Kocuria)
Derived from the reference map by orthology, which does not show that the pathway is active here.
Only part of this genome's gene assignments is listed here.

[Reaction sequence 1 (genes listed for only part of it)]
(1) 3,4-Dihydroxyphenylacetate => 2-Hydroxy-5-carboxymethylmuconate semialdehyde. Reaction R03303.
(2) 2-Hydroxy-5-carboxymethylmuconate semialdehyde => 5-Carboxymethyl-2-hydroxymuconate. 2-Hydroxy-5-carboxymethylmuconate semialdehyde + NAD+ + H2O <=> 5-Carboxymethyl-2-hydroxymuconate + NADH + H+ (R04418, EC 1.2.1.60). Catalysed by 5-carboxymethyl-2-hydroxymuconic-semialdehyde dehydrogenase: hpaE (KocCE7_11965).
(3) 5-Carboxymethyl-2-hydroxymuconate => 5-Carboxy-2-oxohept-3-enedioate. Reaction R04379.
(4) 5-Carboxy-2-oxohept-3-enedioate => 2-Hydroxyhepta-2,4-dienedioate. 5-Carboxy-2-oxohept-3-enedioate <=> 2-Hydroxyhepta-2,4-dienedioate + CO2 (R04380, EC 4.1.1.68). Catalysed by 5-oxopent-3-ene-1,2,5-tricarboxylate decarboxylase / 2-hydroxyhepta-2,4-diene-1,7-dioate isomerase: KocCE7_11975.
(5) 2-Hydroxyhepta-2,4-dienedioate => 2-Oxohept-3-enedioate. 2-Oxohept-3-enedioate <=> 2-Hydroxyhepta-2,4-dienedioate (R04134, EC 5.3.3.-). Catalysed by 5-oxopent-3-ene-1,2,5-tricarboxylate decarboxylase / 2-hydroxyhepta-2,4-diene-1,7-dioate isomerase: KocCE7_11975.

[Reaction sequence 2 (genes listed for only part of it)]
(1) Catechol => cis,cis-Muconate. Reaction R00817.
(2) cis,cis-Muconate => (S)-5-Oxo-2,5-dihydrofuran-2-acetate. Reaction R06989.
(3) (S)-5-Oxo-2,5-dihydrofuran-2-acetate <=> 2-Oxo-2,3-dihydrofuran-5-acetate (R06990, EC 5.3.3.4). Catalysed by muconolactone D-isomerase: catC (KocCE7_01900).
(4) 2-Oxo-2,3-dihydrofuran-5-acetate => 3-Oxoadipate. 2-Oxo-2,3-dihydrofuran-5-acetate + H2O <=> 3-Oxoadipate (R02991, EC 3.1.1.24). Catalysed by 3-oxoadipate enol-lactonase: KocCE7_03110.

[Further reactions]
* Catechol => 2-Hydroxymuconate semialdehyde. Catechol + Oxygen <=> 2-Hydroxymuconate semialdehyde (R00816, EC 1.13.11.2). Catalysed by catechol 2,3-dioxygenase: KocCE7_10755.
* 4-Methylcatechol => 2-Hydroxy-5-methyl-cis,cis-muconic semialdehyde. 4-Methylcatechol + Oxygen <=> 2-Hydroxy-5-methyl-cis,cis-muconic semialdehyde (R05295, EC 1.13.11.2). Catalysed by catechol 2,3-dioxygenase: KocCE7_10755.
* p-Tolualdehyde => Toluate. p-Tolualdehyde + NADP+ + H2O <=> Toluate + NADPH + H+ (R05289, EC 1.2.1.28). Catalysed by benzaldehyde dehydrogenase (NAD): KocCE7_00410.
* 2-Methylbenzaldehyde => o-Toluate. 2-Methylbenzaldehyde + NADP+ + H2O <=> o-Toluate + NADPH + H+ (R05663, EC 1.2.1.28). Catalysed by benzaldehyde dehydrogenase (NAD): KocCE7_00410.
* 3-Methylbenzaldehyde => m-Methylbenzoate. 3-Methylbenzaldehyde + NADP+ + H2O <=> m-Methylbenzoate + NADPH + H+ (R05664, EC 1.2.1.28). Catalysed by benzaldehyde dehydrogenase (NAD): KocCE7_00410.
* Benzaldehyde => Benzoate. Benzaldehyde + NAD+ + H2O <=> Benzoate + NADH + H+ (R01419, EC 1.2.1.28). Catalysed by benzaldehyde dehydrogenase (NAD): KocCE7_00410.
* 3,4-Dihydroxybenzoate => 3-Carboxy-cis,cis-muconate. 3,4-Dihydroxybenzoate + Oxygen <=> 3-Carboxy-cis,cis-muconate (R01631, EC 1.13.11.3). Catalysed by protocatechuate 3,4-dioxygenase, alpha subunit: pcaG (KocCE7_03100); protocatechuate 3,4-dioxygenase, beta subunit: pcaH (KocCE7_03095).
* 3-Carboxy-cis,cis-muconate => 2-Carboxy-2,5-dihydro-5-oxofuran-2-acetate. 2-Carboxy-2,5-dihydro-5-oxofuran-2-acetate <=> 3-Carboxy-cis,cis-muconate (R03307, EC 5.5.1.2). Catalysed by 3-carboxy-cis,cis-muconate cycloisomerase: KocCE7_03105.
* 2-Carboxy-2,5-dihydro-5-oxofuran-2-acetate => 2-Oxo-2,3-dihydrofuran-5-acetate. 2-Carboxy-2,5-dihydro-5-oxofuran-2-acetate <=> 2-Oxo-2,3-dihydrofuran-5-acetate + CO2 (R03470, EC 4.1.1.44). Catalysed by 4-carboxymuconolactone decarboxylase: KocCE7_03115.
* 4-Hydroxybenzoate => 3,4-Dihydroxybenzoate. 4-Hydroxybenzoate + Oxygen + NADPH + H+ <=> 3,4-Dihydroxybenzoate + NADP+ + H2O (R01298, EC 1.14.13.2). Catalysed by p-hydroxybenzoate 3-monooxygenase: KocCE7_03090.
* 2,3-Dihydroxytoluene => 2-Hydroxy-6-keto-2,4-heptadienoate. 2,3-Dihydroxytoluene + Oxygen <=> 2-Hydroxy-6-keto-2,4-heptadienoate (R04089, EC 1.13.11.2). Catalysed by catechol 2,3-dioxygenase: KocCE7_10755.
* 3-Hydroxybenzaldehyde => 3-Hydroxybenzoate. 3-Hydroxybenzaldehyde + NAD+ + H2O <=> 3-Hydroxybenzoate + NADH + H+ (R07667, EC 1.2.1.28). Catalysed by benzaldehyde dehydrogenase (NAD): KocCE7_00410.
* 3-Vinylcatechol => 2-Hydroxy-6-oxoocta-2,4,7-trienoate. 3-Vinylcatechol + Oxygen <=> 2-Hydroxy-6-oxoocta-2,4,7-trienoate (R05404, EC 1.13.11.2). Catalysed by catechol 2,3-dioxygenase: KocCE7_10755.
* 1-Hydroxymethylnaphthalene => 1-Naphthaldehyde. 1-Hydroxymethylnaphthalene + NAD+ <=> 1-Naphthaldehyde + NADH + H+ (R06917, EC 1.1.1.1). Catalysed by alcohol dehydrogenase, propanol-preferring: KocCE7_01210.
* (2-Naphthyl)methanol => 2-Naphthaldehyde. (2-Naphthyl)methanol + NAD+ <=> 2-Naphthaldehyde + NADH + H+ (R06927, EC 1.1.1.1). Catalysed by alcohol dehydrogenase, propanol-preferring: KocCE7_01210.

The pathway described above: Degradation of aromatic compounds - Kocuria marina subsp. indica
KEGG pathway kii01220
Class: Pathway map
